One subsystem of RA8 (SystemsBioinformatics/pub-data), a genome-scale metabolic model of Pseudomonas putida KT2440: 5 reactions and 3 genes.

1. thiaminase II
   oxythiamine + H2O → 5-(hydroxymethyl)-2-methyl-4(1H)-pyrimidinone + H+ + 5-(2-hydroxyethyl)-4-methylthiazole  (system)
   Genes: PP_3186
   Evidence: PMID 18028398

2. thiaminase II
   an oxidized electron carrier + pyrithiamine + H2O → 2-(2-methylpyridin-3-yl)ethanol + A(H2) + 4-amino-2-methyl-5-pyrimidinemethanol  (system)
   Genes: PP_3186
   Evidence: PMID 18028398

3. HMP kinase;hydroxymethylpyrimidine kinase;4-amino-2-methyl-5-hydroxymethylpyrimidine kinase;hydroxymethylpyrimidine (HMP) kinase, EC 2.7.1.49
   ATP + 4-amino-2-methyl-5-pyrimidinemethanol → ADP + 4-amino-2-methyl-5-(phosphooxymethyl)pyrimidine + H+  (system)
   Genes: PP_3186 or PP_4782

4. HMP-P kinase;hydroxymethylpyrimidine phosphate (HMP-P) kinase;4-amino-2-methyl-5-hydroxymethylpyrimidine phosphate kinase;4-amino-2-methyl-5-phosphomethylpyrimidine kinase, EC 2.7.4.7
   4-amino-2-methyl-5-(phosphooxymethyl)pyrimidine + ATP → ADP + 4-amino-2-methyl-5-(diphosphomethyl)pyrimidine  (system)
   Genes: PP_3186 or PP_4782

5. thiamine phosphate synthase;thiamine monophosphate pyrophosphorylase;TMP diphosphorylase;thiamine-phosphate diphosphorylase, EC 2.5.1.3
   4-amino-2-methyl-5-(diphosphomethyl)pyrimidine + H+ + 4-methyl-5-(2-phosphooxyethyl)thiazole → diphosphate + thiamine phosphate  (system)
   Genes: PP_4783

Genes: PP_3186, PP_4782, PP_4783

Subsystem: thiamine formation from pyrithiamine and oxythiamine (yeast)